Organism: Homo sapiens

Associated metabolites
TG(18:3(6Z,9Z,12Z)/15:0/20:5(5Z,8Z,11Z,14Z,17Z)); TG(18:3(6Z,9Z,12Z)/15:0/22:5(7Z,10Z,13Z,16Z,19Z)); TG(18:3(6Z,9Z,12Z)/15:0/22:6(4Z,7Z,10Z,13Z,16Z,19Z)); TG(18:3(6Z,9Z,12Z)/15:0/O-18:0); TG(18:3(6Z,9Z,12Z)/16:0/18:3(6Z,9Z,12Z)); TG(18:3(6Z,9Z,12Z)/16:0/20:2n6); TG(18:3(6Z,9Z,12Z)/16:0/20:3n6); TG(18:3(6Z,9Z,12Z)/16:0/20:4(5Z,8Z,11Z,14Z)); TG(18:3(6Z,9Z,12Z)/16:0/22:2(13Z,16Z)); TG(18:3(6Z,9Z,12Z)/16:0/22:4(7Z,10Z,13Z,16Z)); TG(18:3(6Z,9Z,12Z)/16:0/22:5(4Z,7Z,10Z,13Z,16Z)); TG(18:3(6Z,9Z,12Z)/16:0/18:3(9Z,12Z,15Z)); TG(18:3(6Z,9Z,12Z)/16:0/18:4(6Z,9Z,12Z,15Z)); TG(18:3(6Z,9Z,12Z)/16:0/20:4(8Z,11Z,14Z,17Z)); TG(18:3(6Z,9Z,12Z)/16:0/20:5(5Z,8Z,11Z,14Z,17Z)); TG(18:3(6Z,9Z,12Z)/16:0/22:5(7Z,10Z,13Z,16Z,19Z)); TG(18:3(6Z,9Z,12Z)/16:0/22:6(4Z,7Z,10Z,13Z,16Z,19Z)); TG(18:3(6Z,9Z,12Z)/16:0/O-18:0); TG(18:3(6Z,9Z,12Z)/18:0/18:3(6Z,9Z,12Z)); TG(18:3(6Z,9Z,12Z)/18:0/20:2n6); TG(18:3(6Z,9Z,12Z)/18:0/20:3n6); TG(18:3(6Z,9Z,12Z)/18:0/20:4(5Z,8Z,11Z,14Z)); TG(18:3(6Z,9Z,12Z)/18:0/22:2(13Z,16Z)); TG(18:3(6Z,9Z,12Z)/18:0/22:4(7Z,10Z,13Z,16Z)); TG(18:3(6Z,9Z,12Z)/18:0/22:5(4Z,7Z,10Z,13Z,16Z)); TG(18:3(6Z,9Z,12Z)/18:0/18:3(9Z,12Z,15Z)); TG(18:3(6Z,9Z,12Z)/18:0/18:4(6Z,9Z,12Z,15Z)); TG(18:3(6Z,9Z,12Z)/18:0/20:4(8Z,11Z,14Z,17Z)); TG(18:3(6Z,9Z,12Z)/18:0/20:5(5Z,8Z,11Z,14Z,17Z)); TG(18:3(6Z,9Z,12Z)/18:0/22:5(7Z,10Z,13Z,16Z,19Z)); TG(18:3(6Z,9Z,12Z)/18:0/22:6(4Z,7Z,10Z,13Z,16Z,19Z)); TG(18:3(6Z,9Z,12Z)/18:0/O-18:0); TG(18:3(6Z,9Z,12Z)/20:0/18:3(6Z,9Z,12Z)); TG(18:3(6Z,9Z,12Z)/20:0/20:2n6); TG(18:3(6Z,9Z,12Z)/20:0/20:3n6); TG(18:3(6Z,9Z,12Z)/20:0/20:4(5Z,8Z,11Z,14Z)); TG(18:3(6Z,9Z,12Z)/20:0/22:2(13Z,16Z)); TG(18:3(6Z,9Z,12Z)/20:0/22:4(7Z,10Z,13Z,16Z)); TG(18:3(6Z,9Z,12Z)/20:0/22:5(4Z,7Z,10Z,13Z,16Z)); TG(18:3(6Z,9Z,12Z)/20:0/18:3(9Z,12Z,15Z)); TG(18:3(6Z,9Z,12Z)/20:0/18:4(6Z,9Z,12Z,15Z)); TG(18:3(6Z,9Z,12Z)/20:0/20:4(8Z,11Z,14Z,17Z)); TG(18:3(6Z,9Z,12Z)/20:0/20:5(5Z,8Z,11Z,14Z,17Z)); TG(18:3(6Z,9Z,12Z)/20:0/22:5(7Z,10Z,13Z,16Z,19Z)); TG(18:3(6Z,9Z,12Z)/20:0/22:6(4Z,7Z,10Z,13Z,16Z,19Z)); TG(18:3(6Z,9Z,12Z)/20:0/O-18:0); TG(18:3(6Z,9Z,12Z)/22:0/18:3(6Z,9Z,12Z)); TG(18:3(6Z,9Z,12Z)/22:0/20:2n6); TG(18:3(6Z,9Z,12Z)/22:0/20:3n6); TG(18:3(6Z,9Z,12Z)/22:0/20:4(5Z,8Z,11Z,14Z)); TG(18:3(6Z,9Z,12Z)/22:0/22:2(13Z,16Z)); TG(18:3(6Z,9Z,12Z)/22:0/22:4(7Z,10Z,13Z,16Z)); TG(18:3(6Z,9Z,12Z)/22:0/22:5(4Z,7Z,10Z,13Z,16Z)); TG(18:3(6Z,9Z,12Z)/22:0/18:3(9Z,12Z,15Z)); TG(18:3(6Z,9Z,12Z)/22:0/18:4(6Z,9Z,12Z,15Z)); TG(18:3(6Z,9Z,12Z)/22:0/20:4(8Z,11Z,14Z,17Z)); TG(18:3(6Z,9Z,12Z)/22:0/20:5(5Z,8Z,11Z,14Z,17Z)); TG(18:3(6Z,9Z,12Z)/22:0/22:5(7Z,10Z,13Z,16Z,19Z)); TG(18:3(6Z,9Z,12Z)/22:0/22:6(4Z,7Z,10Z,13Z,16Z,19Z)); TG(18:3(6Z,9Z,12Z)/22:0/O-18:0); TG(18:3(6Z,9Z,12Z)/24:0/18:3(6Z,9Z,12Z)); TG(18:3(6Z,9Z,12Z)/24:0/20:2n6); TG(18:3(6Z,9Z,12Z)/24:0/20:3n6); TG(18:3(6Z,9Z,12Z)/24:0/20:4(5Z,8Z,11Z,14Z)); TG(18:3(6Z,9Z,12Z)/24:0/22:2(13Z,16Z)); TG(18:3(6Z,9Z,12Z)/24:0/22:4(7Z,10Z,13Z,16Z)); TG(18:3(6Z,9Z,12Z)/24:0/22:5(4Z,7Z,10Z,13Z,16Z)); TG(18:3(6Z,9Z,12Z)/24:0/18:3(9Z,12Z,15Z)); TG(18:3(6Z,9Z,12Z)/24:0/18:4(6Z,9Z,12Z,15Z)); TG(18:3(6Z,9Z,12Z)/24:0/20:4(8Z,11Z,14Z,17Z)); TG(18:3(6Z,9Z,12Z)/24:0/20:5(5Z,8Z,11Z,14Z,17Z)); TG(18:3(6Z,9Z,12Z)/24:0/22:5(7Z,10Z,13Z,16Z,19Z)); TG(18:3(6Z,9Z,12Z)/24:0/22:6(4Z,7Z,10Z,13Z,16Z,19Z)); TG(18:3(6Z,9Z,12Z)/24:0/O-18:0); TG(18:3(6Z,9Z,12Z)/14:1(9Z)/18:3(6Z,9Z,12Z)); TG(18:3(6Z,9Z,12Z)/14:1(9Z)/20:2n6); TG(18:3(6Z,9Z,12Z)/14:1(9Z)/20:3n6); TG(18:3(6Z,9Z,12Z)/14:1(9Z)/20:4(5Z,8Z,11Z,14Z)); TG(18:3(6Z,9Z,12Z)/14:1(9Z)/22:2(13Z,16Z)); TG(18:3(6Z,9Z,12Z)/14:1(9Z)/22:4(7Z,10Z,13Z,16Z)); TG(18:3(6Z,9Z,12Z)/14:1(9Z)/22:5(4Z,7Z,10Z,13Z,16Z)); TG(18:3(6Z,9Z,12Z)/14:1(9Z)/18:3(9Z,12Z,15Z)); TG(18:3(6Z,9Z,12Z)/14:1(9Z)/18:4(6Z,9Z,12Z,15Z)); TG(18:3(6Z,9Z,12Z)/14:1(9Z)/20:4(8Z,11Z,14Z,17Z)); TG(18:3(6Z,9Z,12Z)/14:1(9Z)/20:5(5Z,8Z,11Z,14Z,17Z)); TG(18:3(6Z,9Z,12Z)/14:1(9Z)/22:5(7Z,10Z,13Z,16Z,19Z)); TG(18:3(6Z,9Z,12Z)/14:1(9Z)/22:6(4Z,7Z,10Z,13Z,16Z,19Z)); TG(18:3(6Z,9Z,12Z)/14:1(9Z)/O-18:0); TG(18:3(6Z,9Z,12Z)/16:1(9Z)/18:3(6Z,9Z,12Z)); TG(18:3(6Z,9Z,12Z)/16:1(9Z)/20:2n6); TG(18:3(6Z,9Z,12Z)/16:1(9Z)/20:3n6); TG(18:3(6Z,9Z,12Z)/16:1(9Z)/20:4(5Z,8Z,11Z,14Z)); TG(18:3(6Z,9Z,12Z)/16:1(9Z)/22:2(13Z,16Z)); TG(18:3(6Z,9Z,12Z)/16:1(9Z)/22:4(7Z,10Z,13Z,16Z)); TG(18:3(6Z,9Z,12Z)/16:1(9Z)/22:5(4Z,7Z,10Z,13Z,16Z)); TG(18:3(6Z,9Z,12Z)/16:1(9Z)/18:3(9Z,12Z,15Z)); TG(18:3(6Z,9Z,12Z)/16:1(9Z)/18:4(6Z,9Z,12Z,15Z)); TG(18:3(6Z,9Z,12Z)/16:1(9Z)/20:4(8Z,11Z,14Z,17Z)); TG(18:3(6Z,9Z,12Z)/16:1(9Z)/20:5(5Z,8Z,11Z,14Z,17Z)); TG(18:3(6Z,9Z,12Z)/16:1(9Z)/22:5(7Z,10Z,13Z,16Z,19Z)); TG(18:3(6Z,9Z,12Z)/16:1(9Z)/22:6(4Z,7Z,10Z,13Z,16Z,19Z)); TG(18:3(6Z,9Z,12Z)/16:1(9Z)/O-18:0); TG(18:3(6Z,9Z,12Z)/18:1(11Z)/18:3(6Z,9Z,12Z)); TG(18:3(6Z,9Z,12Z)/18:1(11Z)/20:2n6); TG(18:3(6Z,9Z,12Z)/18:1(11Z)/20:3n6); TG(18:3(6Z,9Z,12Z)/18:1(11Z)/20:4(5Z,8Z,11Z,14Z)); TG(18:3(6Z,9Z,12Z)/18:1(11Z)/22:2(13Z,16Z)); TG(18:3(6Z,9Z,12Z)/18:1(11Z)/22:4(7Z,10Z,13Z,16Z)); TG(18:3(6Z,9Z,12Z)/18:1(11Z)/22:5(4Z,7Z,10Z,13Z,16Z)); TG(18:3(6Z,9Z,12Z)/18:1(11Z)/18:3(9Z,12Z,15Z)); TG(18:3(6Z,9Z,12Z)/18:1(11Z)/18:4(6Z,9Z,12Z,15Z)); TG(18:3(6Z,9Z,12Z)/18:1(11Z)/20:4(8Z,11Z,14Z,17Z)); TG(18:3(6Z,9Z,12Z)/18:1(11Z)/20:5(5Z,8Z,11Z,14Z,17Z)); TG(18:3(6Z,9Z,12Z)/18:1(11Z)/22:5(7Z,10Z,13Z,16Z,19Z)); TG(18:3(6Z,9Z,12Z)/18:1(11Z)/22:6(4Z,7Z,10Z,13Z,16Z,19Z)); TG(18:3(6Z,9Z,12Z)/18:1(11Z)/O-18:0); TG(18:3(6Z,9Z,12Z)/18:1(9Z)/18:3(6Z,9Z,12Z)); TG(18:3(6Z,9Z,12Z)/18:1(9Z)/20:2n6); TG(18:3(6Z,9Z,12Z)/18:1(9Z)/20:3n6); TG(18:3(6Z,9Z,12Z)/18:1(9Z)/20:4(5Z,8Z,11Z,14Z)); TG(18:3(6Z,9Z,12Z)/18:1(9Z)/22:2(13Z,16Z)); TG(18:3(6Z,9Z,12Z)/18:1(9Z)/22:4(7Z,10Z,13Z,16Z)); TG(18:3(6Z,9Z,12Z)/18:1(9Z)/22:5(4Z,7Z,10Z,13Z,16Z)); TG(18:3(6Z,9Z,12Z)/18:1(9Z)/18:3(9Z,12Z,15Z)); TG(18:3(6Z,9Z,12Z)/18:1(9Z)/18:4(6Z,9Z,12Z,15Z)); TG(18:3(6Z,9Z,12Z)/18:1(9Z)/20:4(8Z,11Z,14Z,17Z)); TG(18:3(6Z,9Z,12Z)/18:1(9Z)/20:5(5Z,8Z,11Z,14Z,17Z)); TG(18:3(6Z,9Z,12Z)/18:1(9Z)/22:5(7Z,10Z,13Z,16Z,19Z)); TG(18:3(6Z,9Z,12Z)/18:1(9Z)/22:6(4Z,7Z,10Z,13Z,16Z,19Z)); TG(18:3(6Z,9Z,12Z)/18:1(9Z)/O-18:0); TG(18:3(6Z,9Z,12Z)/20:1(11Z)/18:3(6Z,9Z,12Z)); TG(18:3(6Z,9Z,12Z)/20:1(11Z)/20:2n6); TG(18:3(6Z,9Z,12Z)/20:1(11Z)/20:3n6); TG(18:3(6Z,9Z,12Z)/20:1(11Z)/20:4(5Z,8Z,11Z,14Z)); TG(18:3(6Z,9Z,12Z)/20:1(11Z)/22:2(13Z,16Z)); TG(18:3(6Z,9Z,12Z)/20:1(11Z)/22:4(7Z,10Z,13Z,16Z)); TG(18:3(6Z,9Z,12Z)/20:1(11Z)/22:5(4Z,7Z,10Z,13Z,16Z)); TG(18:3(6Z,9Z,12Z)/20:1(11Z)/18:3(9Z,12Z,15Z)); TG(18:3(6Z,9Z,12Z)/20:1(11Z)/18:4(6Z,9Z,12Z,15Z)); TG(18:3(6Z,9Z,12Z)/20:1(11Z)/20:4(8Z,11Z,14Z,17Z)); TG(18:3(6Z,9Z,12Z)/20:1(11Z)/20:5(5Z,8Z,11Z,14Z,17Z)); TG(18:3(6Z,9Z,12Z)/20:1(11Z)/22:5(7Z,10Z,13Z,16Z,19Z)); TG(18:3(6Z,9Z,12Z)/20:1(11Z)/22:6(4Z,7Z,10Z,13Z,16Z,19Z)); TG(18:3(6Z,9Z,12Z)/20:1(11Z)/O-18:0); TG(18:3(6Z,9Z,12Z)/20:3(5Z,8Z,11Z)/18:3(6Z,9Z,12Z)); TG(18:3(6Z,9Z,12Z)/20:3(5Z,8Z,11Z)/20:2n6); TG(18:3(6Z,9Z,12Z)/20:3(5Z,8Z,11Z)/20:3n6); TG(18:3(6Z,9Z,12Z)/20:3(5Z,8Z,11Z)/20:4(5Z,8Z,11Z,14Z)); TG(18:3(6Z,9Z,12Z)/20:3(5Z,8Z,11Z)/22:2(13Z,16Z)); TG(18:3(6Z,9Z,12Z)/20:3(5Z,8Z,11Z)/22:4(7Z,10Z,13Z,16Z)); TG(18:3(6Z,9Z,12Z)/20:3(5Z,8Z,11Z)/22:5(4Z,7Z,10Z,13Z,16Z)); TG(18:3(6Z,9Z,12Z)/20:3(5Z,8Z,11Z)/18:3(9Z,12Z,15Z)); TG(18:3(6Z,9Z,12Z)/20:3(5Z,8Z,11Z)/18:4(6Z,9Z,12Z,15Z)); TG(18:3(6Z,9Z,12Z)/20:3(5Z,8Z,11Z)/20:4(8Z,11Z,14Z,17Z)); TG(18:3(6Z,9Z,12Z)/20:3(5Z,8Z,11Z)/20:5(5Z,8Z,11Z,14Z,17Z)); TG(18:3(6Z,9Z,12Z)/20:3(5Z,8Z,11Z)/22:5(7Z,10Z,13Z,16Z,19Z)); TG(18:3(6Z,9Z,12Z)/20:3(5Z,8Z,11Z)/22:6(4Z,7Z,10Z,13Z,16Z,19Z)); TG(18:3(6Z,9Z,12Z)/20:3(5Z,8Z,11Z)/O-18:0); TG(18:3(6Z,9Z,12Z)/22:1(13Z)/18:3(6Z,9Z,12Z)); TG(18:3(6Z,9Z,12Z)/22:1(13Z)/20:2n6); TG(18:3(6Z,9Z,12Z)/22:1(13Z)/20:3n6); TG(18:3(6Z,9Z,12Z)/22:1(13Z)/20:4(5Z,8Z,11Z,14Z)); TG(18:3(6Z,9Z,12Z)/22:1(13Z)/22:2(13Z,16Z)); TG(18:3(6Z,9Z,12Z)/22:1(13Z)/22:4(7Z,10Z,13Z,16Z)); TG(18:3(6Z,9Z,12Z)/22:1(13Z)/22:5(4Z,7Z,10Z,13Z,16Z)); TG(18:3(6Z,9Z,12Z)/22:1(13Z)/18:3(9Z,12Z,15Z)); TG(18:3(6Z,9Z,12Z)/22:1(13Z)/18:4(6Z,9Z,12Z,15Z)); TG(18:3(6Z,9Z,12Z)/22:1(13Z)/20:4(8Z,11Z,14Z,17Z)); TG(18:3(6Z,9Z,12Z)/22:1(13Z)/20:5(5Z,8Z,11Z,14Z,17Z)); TG(18:3(6Z,9Z,12Z)/22:1(13Z)/22:5(7Z,10Z,13Z,16Z,19Z)); TG(18:3(6Z,9Z,12Z)/22:1(13Z)/22:6(4Z,7Z,10Z,13Z,16Z,19Z)); TG(18:3(6Z,9Z,12Z)/22:1(13Z)/O-18:0); TG(18:3(6Z,9Z,12Z)/24:1(15Z)/18:3(6Z,9Z,12Z)); TG(18:3(6Z,9Z,12Z)/24:1(15Z)/20:2n6); TG(18:3(6Z,9Z,12Z)/24:1(15Z)/20:3n6); TG(18:3(6Z,9Z,12Z)/24:1(15Z)/20:4(5Z,8Z,11Z,14Z)); TG(18:3(6Z,9Z,12Z)/24:1(15Z)/22:2(13Z,16Z)); TG(18:3(6Z,9Z,12Z)/24:1(15Z)/22:4(7Z,10Z,13Z,16Z)); TG(18:3(6Z,9Z,12Z)/24:1(15Z)/22:5(4Z,7Z,10Z,13Z,16Z)); TG(18:3(6Z,9Z,12Z)/24:1(15Z)/18:3(9Z,12Z,15Z)); TG(18:3(6Z,9Z,12Z)/24:1(15Z)/18:4(6Z,9Z,12Z,15Z)); TG(18:3(6Z,9Z,12Z)/24:1(15Z)/20:4(8Z,11Z,14Z,17Z)); TG(18:3(6Z,9Z,12Z)/24:1(15Z)/20:5(5Z,8Z,11Z,14Z,17Z)); TG(18:3(6Z,9Z,12Z)/24:1(15Z)/22:5(7Z,10Z,13Z,16Z,19Z)); TG(18:3(6Z,9Z,12Z)/24:1(15Z)/22:6(4Z,7Z,10Z,13Z,16Z,19Z)); TG(18:3(6Z,9Z,12Z)/24:1(15Z)/O-18:0); TG(18:3(6Z,9Z,12Z)/18:2(9Z,12Z)/18:3(6Z,9Z,12Z)); TG(18:3(6Z,9Z,12Z)/18:2(9Z,12Z)/20:2n6); TG(18:3(6Z,9Z,12Z)/18:2(9Z,12Z)/20:3n6); TG(18:3(6Z,9Z,12Z)/18:2(9Z,12Z)/20:4(5Z,8Z,11Z,14Z)); TG(18:3(6Z,9Z,12Z)/18:2(9Z,12Z)/22:2(13Z,16Z)); TG(18:3(6Z,9Z,12Z)/18:2(9Z,12Z)/22:4(7Z,10Z,13Z,16Z)); TG(18:3(6Z,9Z,12Z)/18:2(9Z,12Z)/22:5(4Z,7Z,10Z,13Z,16Z)); TG(18:3(6Z,9Z,12Z)/18:2(9Z,12Z)/18:3(9Z,12Z,15Z)); TG(18:3(6Z,9Z,12Z)/18:2(9Z,12Z)/18:4(6Z,9Z,12Z,15Z)); TG(18:3(6Z,9Z,12Z)/18:2(9Z,12Z)/20:4(8Z,11Z,14Z,17Z)); TG(18:3(6Z,9Z,12Z)/18:2(9Z,12Z)/20:5(5Z,8Z,11Z,14Z,17Z)); TG(18:3(6Z,9Z,12Z)/18:2(9Z,12Z)/22:5(7Z,10Z,13Z,16Z,19Z)); TG(18:3(6Z,9Z,12Z)/18:2(9Z,12Z)/22:6(4Z,7Z,10Z,13Z,16Z,19Z)); TG(18:3(6Z,9Z,12Z)/18:2(9Z,12Z)/O-18:0); TG(18:3(6Z,9Z,12Z)/18:3(6Z,9Z,12Z)/18:3(6Z,9Z,12Z)); TG(18:3(6Z,9Z,12Z)/18:3(6Z,9Z,12Z)/20:2n6); TG(18:3(6Z,9Z,12Z)/18:3(6Z,9Z,12Z)/20:3n6); TG(18:3(6Z,9Z,12Z)/18:3(6Z,9Z,12Z)/20:4(5Z,8Z,11Z,14Z)); TG(18:3(6Z,9Z,12Z)/18:3(6Z,9Z,12Z)/22:2(13Z,16Z)); TG(18:3(6Z,9Z,12Z)/18:3(6Z,9Z,12Z)/22:4(7Z,10Z,13Z,16Z)); TG(18:3(6Z,9Z,12Z)/18:3(6Z,9Z,12Z)/22:5(4Z,7Z,10Z,13Z,16Z)); TG(18:3(6Z,9Z,12Z)/18:3(6Z,9Z,12Z)/18:3(9Z,12Z,15Z)); TG(18:3(6Z,9Z,12Z)/18:3(6Z,9Z,12Z)/18:4(6Z,9Z,12Z,15Z)); TG(18:3(6Z,9Z,12Z)/18:3(6Z,9Z,12Z)/20:4(8Z,11Z,14Z,17Z)); TG(18:3(6Z,9Z,12Z)/18:3(6Z,9Z,12Z)/20:5(5Z,8Z,11Z,14Z,17Z)); TG(18:3(6Z,9Z,12Z)/18:3(6Z,9Z,12Z)/22:5(7Z,10Z,13Z,16Z,19Z)); TG(18:3(6Z,9Z,12Z)/18:3(6Z,9Z,12Z)/22:6(4Z,7Z,10Z,13Z,16Z,19Z)); TG(18:3(6Z,9Z,12Z)/18:3(6Z,9Z,12Z)/O-18:0); TG(18:3(6Z,9Z,12Z)/20:2n6/18:3(6Z,9Z,12Z)); TG(18:3(6Z,9Z,12Z)/20:2n6/20:2n6); TG(18:3(6Z,9Z,12Z)/20:2n6/20:3n6); TG(18:3(6Z,9Z,12Z)/20:2n6/20:4(5Z,8Z,11Z,14Z)); TG(18:3(6Z,9Z,12Z)/20:2n6/22:2(13Z,16Z)); TG(18:3(6Z,9Z,12Z)/20:2n6/22:4(7Z,10Z,13Z,16Z)); TG(18:3(6Z,9Z,12Z)/20:2n6/22:5(4Z,7Z,10Z,13Z,16Z)); TG(18:3(6Z,9Z,12Z)/20:2n6/18:3(9Z,12Z,15Z)); TG(18:3(6Z,9Z,12Z)/20:2n6/18:4(6Z,9Z,12Z,15Z)); TG(18:3(6Z,9Z,12Z)/20:2n6/20:4(8Z,11Z,14Z,17Z)); TG(18:3(6Z,9Z,12Z)/20:2n6/20:5(5Z,8Z,11Z,14Z,17Z)); TG(18:3(6Z,9Z,12Z)/20:2n6/22:5(7Z,10Z,13Z,16Z,19Z)); TG(18:3(6Z,9Z,12Z)/20:2n6/22:6(4Z,7Z,10Z,13Z,16Z,19Z)); TG(18:3(6Z,9Z,12Z)/20:2n6/O-18:0); TG(18:3(6Z,9Z,12Z)/20:3n6/18:3(6Z,9Z,12Z)); TG(18:3(6Z,9Z,12Z)/20:3n6/20:2n6); TG(18:3(6Z,9Z,12Z)/20:3n6/20:3n6); TG(18:3(6Z,9Z,12Z)/20:3n6/20:4(5Z,8Z,11Z,14Z)); TG(18:3(6Z,9Z,12Z)/20:3n6/22:2(13Z,16Z)); TG(18:3(6Z,9Z,12Z)/20:3n6/22:4(7Z,10Z,13Z,16Z)); TG(18:3(6Z,9Z,12Z)/20:3n6/22:5(4Z,7Z,10Z,13Z,16Z)); TG(18:3(6Z,9Z,12Z)/20:3n6/18:3(9Z,12Z,15Z)); TG(18:3(6Z,9Z,12Z)/20:3n6/18:4(6Z,9Z,12Z,15Z)); TG(18:3(6Z,9Z,12Z)/20:3n6/20:4(8Z,11Z,14Z,17Z)); TG(18:3(6Z,9Z,12Z)/20:3n6/20:5(5Z,8Z,11Z,14Z,17Z)); TG(18:3(6Z,9Z,12Z)/20:3n6/22:5(7Z,10Z,13Z,16Z,19Z)); TG(18:3(6Z,9Z,12Z)/20:3n6/22:6(4Z,7Z,10Z,13Z,16Z,19Z)); TG(18:3(6Z,9Z,12Z)/20:3n6/O-18:0); TG(18:3(6Z,9Z,12Z)/20:4(5Z,8Z,11Z,14Z)/18:3(6Z,9Z,12Z)); TG(18:3(6Z,9Z,12Z)/20:4(5Z,8Z,11Z,14Z)/20:2n6); TG(18:3(6Z,9Z,12Z)/20:4(5Z,8Z,11Z,14Z)/20:3n6); TG(18:3(6Z,9Z,12Z)/20:4(5Z,8Z,11Z,14Z)/20:4(5Z,8Z,11Z,14Z)); TG(18:3(6Z,9Z,12Z)/20:4(5Z,8Z,11Z,14Z)/22:2(13Z,16Z)); TG(18:3(6Z,9Z,12Z)/20:4(5Z,8Z,11Z,14Z)/22:4(7Z,10Z,13Z,16Z)); TG(18:3(6Z,9Z,12Z)/20:4(5Z,8Z,11Z,14Z)/22:5(4Z,7Z,10Z,13Z,16Z)); TG(18:3(6Z,9Z,12Z)/20:4(5Z,8Z,11Z,14Z)/18:3(9Z,12Z,15Z)); TG(18:3(6Z,9Z,12Z)/20:4(5Z,8Z,11Z,14Z)/18:4(6Z,9Z,12Z,15Z)); TG(18:3(6Z,9Z,12Z)/20:4(5Z,8Z,11Z,14Z)/20:4(8Z,11Z,14Z,17Z)); TG(18:3(6Z,9Z,12Z)/20:4(5Z,8Z,11Z,14Z)/20:5(5Z,8Z,11Z,14Z,17Z)); TG(18:3(6Z,9Z,12Z)/20:4(5Z,8Z,11Z,14Z)/22:5(7Z,10Z,13Z,16Z,19Z)); TG(18:3(6Z,9Z,12Z)/20:4(5Z,8Z,11Z,14Z)/22:6(4Z,7Z,10Z,13Z,16Z,19Z)); TG(18:3(6Z,9Z,12Z)/20:4(5Z,8Z,11Z,14Z)/O-18:0); TG(18:3(6Z,9Z,12Z)/22:2(13Z,16Z)/18:3(6Z,9Z,12Z)); TG(18:3(6Z,9Z,12Z)/22:2(13Z,16Z)/20:2n6); TG(18:3(6Z,9Z,12Z)/22:2(13Z,16Z)/20:3n6); TG(18:3(6Z,9Z,12Z)/22:2(13Z,16Z)/20:4(5Z,8Z,11Z,14Z)); TG(18:3(6Z,9Z,12Z)/22:2(13Z,16Z)/22:2(13Z,16Z)); TG(18:3(6Z,9Z,12Z)/22:2(13Z,16Z)/22:4(7Z,10Z,13Z,16Z)); TG(18:3(6Z,9Z,12Z)/22:2(13Z,16Z)/22:5(4Z,7Z,10Z,13Z,16Z)); TG(18:3(6Z,9Z,12Z)/22:2(13Z,16Z)/18:3(9Z,12Z,15Z)); TG(18:3(6Z,9Z,12Z)/22:2(13Z,16Z)/18:4(6Z,9Z,12Z,15Z)); TG(18:3(6Z,9Z,12Z)/22:2(13Z,16Z)/20:4(8Z,11Z,14Z,17Z)); TG(18:3(6Z,9Z,12Z)/22:2(13Z,16Z)/20:5(5Z,8Z,11Z,14Z,17Z)); TG(18:3(6Z,9Z,12Z)/22:2(13Z,16Z)/22:5(7Z,10Z,13Z,16Z,19Z)); TG(18:3(6Z,9Z,12Z)/22:2(13Z,16Z)/22:6(4Z,7Z,10Z,13Z,16Z,19Z)); TG(18:3(6Z,9Z,12Z)/22:2(13Z,16Z)/O-18:0); TG(18:3(6Z,9Z,12Z)/22:4(7Z,10Z,13Z,16Z)/18:3(6Z,9Z,12Z)); TG(18:3(6Z,9Z,12Z)/22:4(7Z,10Z,13Z,16Z)/20:2n6); TG(18:3(6Z,9Z,12Z)/22:4(7Z,10Z,13Z,16Z)/20:3n6); TG(18:3(6Z,9Z,12Z)/22:4(7Z,10Z,13Z,16Z)/20:4(5Z,8Z,11Z,14Z)); TG(18:3(6Z,9Z,12Z)/22:4(7Z,10Z,13Z,16Z)/22:2(13Z,16Z)); TG(18:3(6Z,9Z,12Z)/22:4(7Z,10Z,13Z,16Z)/22:4(7Z,10Z,13Z,16Z)); TG(18:3(6Z,9Z,12Z)/22:4(7Z,10Z,13Z,16Z)/22:5(4Z,7Z,10Z,13Z,16Z)); TG(18:3(6Z,9Z,12Z)/22:4(7Z,10Z,13Z,16Z)/18:3(9Z,12Z,15Z)); TG(18:3(6Z,9Z,12Z)/22:4(7Z,10Z,13Z,16Z)/18:4(6Z,9Z,12Z,15Z)); TG(18:3(6Z,9Z,12Z)/22:4(7Z,10Z,13Z,16Z)/20:4(8Z,11Z,14Z,17Z)); TG(18:3(6Z,9Z,12Z)/22:4(7Z,10Z,13Z,16Z)/20:5(5Z,8Z,11Z,14Z,17Z)); TG(18:3(6Z,9Z,12Z)/22:4(7Z,10Z,13Z,16Z)/22:5(7Z,10Z,13Z,16Z,19Z)); TG(18:3(6Z,9Z,12Z)/22:4(7Z,10Z,13Z,16Z)/22:6(4Z,7Z,10Z,13Z,16Z,19Z)); TG(18:3(6Z,9Z,12Z)/22:4(7Z,10Z,13Z,16Z)/O-18:0); TG(18:3(6Z,9Z,12Z)/22:5(4Z,7Z,10Z,13Z,16Z)/18:3(6Z,9Z,12Z)); TG(18:3(6Z,9Z,12Z)/22:5(4Z,7Z,10Z,13Z,16Z)/20:2n6); TG(18:3(6Z,9Z,12Z)/22:5(4Z,7Z,10Z,13Z,16Z)/20:3n6); TG(18:3(6Z,9Z,12Z)/22:5(4Z,7Z,10Z,13Z,16Z)/20:4(5Z,8Z,11Z,14Z)); TG(18:3(6Z,9Z,12Z)/22:5(4Z,7Z,10Z,13Z,16Z)/22:2(13Z,16Z)); TG(18:3(6Z,9Z,12Z)/22:5(4Z,7Z,10Z,13Z,16Z)/22:4(7Z,10Z,13Z,16Z)); TG(18:3(6Z,9Z,12Z)/22:5(4Z,7Z,10Z,13Z,16Z)/22:5(4Z,7Z,10Z,13Z,16Z)); TG(18:3(6Z,9Z,12Z)/22:5(4Z,7Z,10Z,13Z,16Z)/18:3(9Z,12Z,15Z)); TG(18:3(6Z,9Z,12Z)/22:5(4Z,7Z,10Z,13Z,16Z)/18:4(6Z,9Z,12Z,15Z)); TG(18:3(6Z,9Z,12Z)/22:5(4Z,7Z,10Z,13Z,16Z)/20:4(8Z,11Z,14Z,17Z)); TG(18:3(6Z,9Z,12Z)/22:5(4Z,7Z,10Z,13Z,16Z)/20:5(5Z,8Z,11Z,14Z,17Z)); TG(18:3(6Z,9Z,12Z)/22:5(4Z,7Z,10Z,13Z,16Z)/22:5(7Z,10Z,13Z,16Z,19Z)); TG(18:3(6Z,9Z,12Z)/22:5(4Z,7Z,10Z,13Z,16Z)/22:6(4Z,7Z,10Z,13Z,16Z,19Z)); TG(18:3(6Z,9Z,12Z)/22:5(4Z,7Z,10Z,13Z,16Z)/O-18:0); TG(18:3(6Z,9Z,12Z)/18:3(9Z,12Z,15Z)/18:3(6Z,9Z,12Z)); TG(18:3(6Z,9Z,12Z)/18:3(9Z,12Z,15Z)/20:2n6); TG(18:3(6Z,9Z,12Z)/18:3(9Z,12Z,15Z)/20:3n6); TG(18:3(6Z,9Z,12Z)/18:3(9Z,12Z,15Z)/20:4(5Z,8Z,11Z,14Z)); TG(18:3(6Z,9Z,12Z)/18:3(9Z,12Z,15Z)/22:2(13Z,16Z)); TG(18:3(6Z,9Z,12Z)/18:3(9Z,12Z,15Z)/22:4(7Z,10Z,13Z,16Z)); TG(18:3(6Z,9Z,12Z)/18:3(9Z,12Z,15Z)/22:5(4Z,7Z,10Z,13Z,16Z)); TG(18:3(6Z,9Z,12Z)/18:3(9Z,12Z,15Z)/18:3(9Z,12Z,15Z)); TG(18:3(6Z,9Z,12Z)/18:3(9Z,12Z,15Z)/18:4(6Z,9Z,12Z,15Z)); TG(18:3(6Z,9Z,12Z)/18:3(9Z,12Z,15Z)/20:4(8Z,11Z,14Z,17Z)); TG(18:3(6Z,9Z,12Z)/18:3(9Z,12Z,15Z)/20:5(5Z,8Z,11Z,14Z,17Z)); TG(18:3(6Z,9Z,12Z)/18:3(9Z,12Z,15Z)/22:5(7Z,10Z,13Z,16Z,19Z)); TG(18:3(6Z,9Z,12Z)/18:3(9Z,12Z,15Z)/22:6(4Z,7Z,10Z,13Z,16Z,19Z)); TG(18:3(6Z,9Z,12Z)/18:3(9Z,12Z,15Z)/O-18:0); TG(18:3(6Z,9Z,12Z)/18:4(6Z,9Z,12Z,15Z)/18:3(6Z,9Z,12Z)); TG(18:3(6Z,9Z,12Z)/18:4(6Z,9Z,12Z,15Z)/20:2n6); TG(18:3(6Z,9Z,12Z)/18:4(6Z,9Z,12Z,15Z)/20:3n6); TG(18:3(6Z,9Z,12Z)/18:4(6Z,9Z,12Z,15Z)/20:4(5Z,8Z,11Z,14Z)); TG(18:3(6Z,9Z,12Z)/18:4(6Z,9Z,12Z,15Z)/22:2(13Z,16Z)); TG(18:3(6Z,9Z,12Z)/18:4(6Z,9Z,12Z,15Z)/22:4(7Z,10Z,13Z,16Z)); TG(18:3(6Z,9Z,12Z)/18:4(6Z,9Z,12Z,15Z)/22:5(4Z,7Z,10Z,13Z,16Z)); TG(18:3(6Z,9Z,12Z)/18:4(6Z,9Z,12Z,15Z)/18:3(9Z,12Z,15Z)); TG(18:3(6Z,9Z,12Z)/18:4(6Z,9Z,12Z,15Z)/18:4(6Z,9Z,12Z,15Z)); TG(18:3(6Z,9Z,12Z)/18:4(6Z,9Z,12Z,15Z)/20:4(8Z,11Z,14Z,17Z)); TG(18:3(6Z,9Z,12Z)/18:4(6Z,9Z,12Z,15Z)/20:5(5Z,8Z,11Z,14Z,17Z)); TG(18:3(6Z,9Z,12Z)/18:4(6Z,9Z,12Z,15Z)/22:5(7Z,10Z,13Z,16Z,19Z)); TG(18:3(6Z,9Z,12Z)/18:4(6Z,9Z,12Z,15Z)/22:6(4Z,7Z,10Z,13Z,16Z,19Z)); TG(18:3(6Z,9Z,12Z)/18:4(6Z,9Z,12Z,15Z)/O-18:0); TG(18:3(6Z,9Z,12Z)/20:4(8Z,11Z,14Z,17Z)/18:3(6Z,9Z,12Z)); TG(18:3(6Z,9Z,12Z)/20:4(8Z,11Z,14Z,17Z)/20:2n6); TG(18:3(6Z,9Z,12Z)/20:4(8Z,11Z,14Z,17Z)/20:3n6); TG(18:3(6Z,9Z,12Z)/20:4(8Z,11Z,14Z,17Z)/20:4(5Z,8Z,11Z,14Z)); TG(18:3(6Z,9Z,12Z)/20:4(8Z,11Z,14Z,17Z)/22:2(13Z,16Z)); TG(18:3(6Z,9Z,12Z)/20:4(8Z,11Z,14Z,17Z)/22:4(7Z,10Z,13Z,16Z)); TG(18:3(6Z,9Z,12Z)/20:4(8Z,11Z,14Z,17Z)/22:5(4Z,7Z,10Z,13Z,16Z)); TG(18:3(6Z,9Z,12Z)/20:4(8Z,11Z,14Z,17Z)/18:3(9Z,12Z,15Z)); TG(18:3(6Z,9Z,12Z)/20:4(8Z,11Z,14Z,17Z)/18:4(6Z,9Z,12Z,15Z)); TG(18:3(6Z,9Z,12Z)/20:4(8Z,11Z,14Z,17Z)/20:4(8Z,11Z,14Z,17Z)); TG(18:3(6Z,9Z,12Z)/20:4(8Z,11Z,14Z,17Z)/20:5(5Z,8Z,11Z,14Z,17Z)); TG(18:3(6Z,9Z,12Z)/20:4(8Z,11Z,14Z,17Z)/22:5(7Z,10Z,13Z,16Z,19Z)); TG(18:3(6Z,9Z,12Z)/20:4(8Z,11Z,14Z,17Z)/22:6(4Z,7Z,10Z,13Z,16Z,19Z)); TG(18:3(6Z,9Z,12Z)/20:4(8Z,11Z,14Z,17Z)/O-18:0); TG(18:3(6Z,9Z,12Z)/20:5(5Z,8Z,11Z,14Z,17Z)/18:3(6Z,9Z,12Z)); TG(18:3(6Z,9Z,12Z)/20:5(5Z,8Z,11Z,14Z,17Z)/20:2n6); TG(18:3(6Z,9Z,12Z)/20:5(5Z,8Z,11Z,14Z,17Z)/20:3n6); TG(18:3(6Z,9Z,12Z)/20:5(5Z,8Z,11Z,14Z,17Z)/20:4(5Z,8Z,11Z,14Z)); TG(18:3(6Z,9Z,12Z)/20:5(5Z,8Z,11Z,14Z,17Z)/22:2(13Z,16Z)); TG(18:3(6Z,9Z,12Z)/20:5(5Z,8Z,11Z,14Z,17Z)/22:4(7Z,10Z,13Z,16Z)); TG(18:3(6Z,9Z,12Z)/20:5(5Z,8Z,11Z,14Z,17Z)/22:5(4Z,7Z,10Z,13Z,16Z)); TG(18:3(6Z,9Z,12Z)/20:5(5Z,8Z,11Z,14Z,17Z)/18:3(9Z,12Z,15Z)); TG(18:3(6Z,9Z,12Z)/20:5(5Z,8Z,11Z,14Z,17Z)/18:4(6Z,9Z,12Z,15Z)); TG(18:3(6Z,9Z,12Z)/20:5(5Z,8Z,11Z,14Z,17Z)/20:4(8Z,11Z,14Z,17Z)); TG(18:3(6Z,9Z,12Z)/20:5(5Z,8Z,11Z,14Z,17Z)/20:5(5Z,8Z,11Z,14Z,17Z)); TG(18:3(6Z,9Z,12Z)/20:5(5Z,8Z,11Z,14Z,17Z)/22:5(7Z,10Z,13Z,16Z,19Z)); TG(18:3(6Z,9Z,12Z)/20:5(5Z,8Z,11Z,14Z,17Z)/22:6(4Z,7Z,10Z,13Z,16Z,19Z)); TG(18:3(6Z,9Z,12Z)/20:5(5Z,8Z,11Z,14Z,17Z)/O-18:0); TG(18:3(6Z,9Z,12Z)/22:5(7Z,10Z,13Z,16Z,19Z)/18:3(6Z,9Z,12Z)); TG(18:3(6Z,9Z,12Z)/22:5(7Z,10Z,13Z,16Z,19Z)/20:2n6); TG(18:3(6Z,9Z,12Z)/22:5(7Z,10Z,13Z,16Z,19Z)/20:3n6); TG(18:3(6Z,9Z,12Z)/22:5(7Z,10Z,13Z,16Z,19Z)/20:4(5Z,8Z,11Z,14Z)); TG(18:3(6Z,9Z,12Z)/22:5(7Z,10Z,13Z,16Z,19Z)/22:2(13Z,16Z)); TG(18:3(6Z,9Z,12Z)/22:5(7Z,10Z,13Z,16Z,19Z)/22:4(7Z,10Z,13Z,16Z)); TG(18:3(6Z,9Z,12Z)/22:5(7Z,10Z,13Z,16Z,19Z)/22:5(4Z,7Z,10Z,13Z,16Z)); TG(18:3(6Z,9Z,12Z)/22:5(7Z,10Z,13Z,16Z,19Z)/18:3(9Z,12Z,15Z)); TG(18:3(6Z,9Z,12Z)/22:5(7Z,10Z,13Z,16Z,19Z)/18:4(6Z,9Z,12Z,15Z)); TG(18:3(6Z,9Z,12Z)/22:5(7Z,10Z,13Z,16Z,19Z)/20:4(8Z,11Z,14Z,17Z)); TG(18:3(6Z,9Z,12Z)/22:5(7Z,10Z,13Z,16Z,19Z)/20:5(5Z,8Z,11Z,14Z,17Z)); TG(18:3(6Z,9Z,12Z)/22:5(7Z,10Z,13Z,16Z,19Z)/22:5(7Z,10Z,13Z,16Z,19Z)); TG(18:3(6Z,9Z,12Z)/22:5(7Z,10Z,13Z,16Z,19Z)/22:6(4Z,7Z,10Z,13Z,16Z,19Z)); TG(18:3(6Z,9Z,12Z)/22:5(7Z,10Z,13Z,16Z,19Z)/O-18:0); TG(18:3(6Z,9Z,12Z)/22:6(4Z,7Z,10Z,13Z,16Z,19Z)/18:3(6Z,9Z,12Z)); TG(18:3(6Z,9Z,12Z)/22:6(4Z,7Z,10Z,13Z,16Z,19Z)/20:2n6); TG(18:3(6Z,9Z,12Z)/22:6(4Z,7Z,10Z,13Z,16Z,19Z)/20:3n6); TG(18:3(6Z,9Z,12Z)/22:6(4Z,7Z,10Z,13Z,16Z,19Z)/20:4(5Z,8Z,11Z,14Z)); TG(18:3(6Z,9Z,12Z)/22:6(4Z,7Z,10Z,13Z,16Z,19Z)/22:2(13Z,16Z)); TG(18:3(6Z,9Z,12Z)/22:6(4Z,7Z,10Z,13Z,16Z,19Z)/22:4(7Z,10Z,13Z,16Z)); TG(18:3(6Z,9Z,12Z)/22:6(4Z,7Z,10Z,13Z,16Z,19Z)/22:5(4Z,7Z,10Z,13Z,16Z)); TG(18:3(6Z,9Z,12Z)/22:6(4Z,7Z,10Z,13Z,16Z,19Z)/18:3(9Z,12Z,15Z)); TG(18:3(6Z,9Z,12Z)/22:6(4Z,7Z,10Z,13Z,16Z,19Z)/18:4(6Z,9Z,12Z,15Z)); TG(18:3(6Z,9Z,12Z)/22:6(4Z,7Z,10Z,13Z,16Z,19Z)/20:4(8Z,11Z,14Z,17Z)); TG(18:3(6Z,9Z,12Z)/22:6(4Z,7Z,10Z,13Z,16Z,19Z)/20:5(5Z,8Z,11Z,14Z,17Z)); TG(18:3(6Z,9Z,12Z)/22:6(4Z,7Z,10Z,13Z,16Z,19Z)/22:5(7Z,10Z,13Z,16Z,19Z)); TG(18:3(6Z,9Z,12Z)/22:6(4Z,7Z,10Z,13Z,16Z,19Z)/22:6(4Z,7Z,10Z,13Z,16Z,19Z)); TG(18:3(6Z,9Z,12Z)/22:6(4Z,7Z,10Z,13Z,16Z,19Z)/O-18:0); TG(18:3(6Z,9Z,12Z)/O-18:0/18:3(6Z,9Z,12Z)); TG(18:3(6Z,9Z,12Z)/O-18:0/20:2n6); TG(18:3(6Z,9Z,12Z)/O-18:0/20:3n6); TG(18:3(6Z,9Z,12Z)/O-18:0/20:4(5Z,8Z,11Z,14Z)); TG(18:3(6Z,9Z,12Z)/O-18:0/22:2(13Z,16Z)); TG(18:3(6Z,9Z,12Z)/O-18:0/22:4(7Z,10Z,13Z,16Z)); TG(18:3(6Z,9Z,12Z)/O-18:0/22:5(4Z,7Z,10Z,13Z,16Z)); TG(18:3(6Z,9Z,12Z)/O-18:0/18:3(9Z,12Z,15Z)); TG(18:3(6Z,9Z,12Z)/O-18:0/18:4(6Z,9Z,12Z,15Z)); TG(18:3(6Z,9Z,12Z)/O-18:0/20:4(8Z,11Z,14Z,17Z)); TG(18:3(6Z,9Z,12Z)/O-18:0/20:5(5Z,8Z,11Z,14Z,17Z)); TG(18:3(6Z,9Z,12Z)/O-18:0/22:5(7Z,10Z,13Z,16Z,19Z)); TG(18:3(6Z,9Z,12Z)/O-18:0/22:6(4Z,7Z,10Z,13Z,16Z,19Z)); TG(20:2n6/14:0/20:2n6); TG(20:2n6/14:0/20:3n6); TG(20:2n6/14:0/20:4(5Z,8Z,11Z,14Z)); TG(20:2n6/14:0/22:2(13Z,16Z)); TG(20:2n6/14:0/22:4(7Z,10Z,13Z,16Z)); TG(20:2n6/14:0/22:5(4Z,7Z,10Z,13Z,16Z)); TG(20:2n6/14:0/18:3(9Z,12Z,15Z)); TG(20:2n6/14:0/18:4(6Z,9Z,12Z,15Z)); TG(20:2n6/14:0/20:4(8Z,11Z,14Z,17Z)); TG(20:2n6/14:0/20:5(5Z,8Z,11Z,14Z,17Z)); TG(20:2n6/14:0/22:5(7Z,10Z,13Z,16Z,19Z)); TG(20:2n6/14:0/22:6(4Z,7Z,10Z,13Z,16Z,19Z)); TG(20:2n6/14:0/O-18:0); TG(20:2n6/15:0/20:2n6); TG(20:2n6/15:0/20:3n6); TG(20:2n6/15:0/20:4(5Z,8Z,11Z,14Z)); TG(20:2n6/15:0/22:2(13Z,16Z)); TG(20:2n6/15:0/22:4(7Z,10Z,13Z,16Z)); TG(20:2n6/15:0/22:5(4Z,7Z,10Z,13Z,16Z)); TG(20:2n6/15:0/18:3(9Z,12Z,15Z)); TG(20:2n6/15:0/18:4(6Z,9Z,12Z,15Z)); TG(20:2n6/15:0/20:4(8Z,11Z,14Z,17Z)); TG(20:2n6/15:0/20:5(5Z,8Z,11Z,14Z,17Z)); TG(20:2n6/15:0/22:5(7Z,10Z,13Z,16Z,19Z)); TG(20:2n6/15:0/22:6(4Z,7Z,10Z,13Z,16Z,19Z)); TG(20:2n6/15:0/O-18:0); TG(20:2n6/16:0/20:2n6); TG(20:2n6/16:0/20:3n6); TG(20:2n6/16:0/20:4(5Z,8Z,11Z,14Z)); TG(20:2n6/16:0/22:2(13Z,16Z)); TG(20:2n6/16:0/22:4(7Z,10Z,13Z,16Z)); TG(20:2n6/16:0/22:5(4Z,7Z,10Z,13Z,16Z)); TG(20:2n6/16:0/18:3(9Z,12Z,15Z)); TG(20:2n6/16:0/18:4(6Z,9Z,12Z,15Z)); TG(20:2n6/16:0/20:4(8Z,11Z,14Z,17Z)); TG(20:2n6/16:0/20:5(5Z,8Z,11Z,14Z,17Z)); TG(20:2n6/16:0/22:5(7Z,10Z,13Z,16Z,19Z)); TG(20:2n6/16:0/22:6(4Z,7Z,10Z,13Z,16Z,19Z)); TG(20:2n6/16:0/O-18:0); TG(20:2n6/18:0/20:2n6); TG(20:2n6/18:0/20:3n6); TG(20:2n6/18:0/20:4(5Z,8Z,11Z,14Z)); TG(20:2n6/18:0/22:2(13Z,16Z)); TG(20:2n6/18:0/22:4(7Z,10Z,13Z,16Z)); TG(20:2n6/18:0/22:5(4Z,7Z,10Z,13Z,16Z)); TG(20:2n6/18:0/18:3(9Z,12Z,15Z)); TG(20:2n6/18:0/18:4(6Z,9Z,12Z,15Z)); TG(20:2n6/18:0/20:4(8Z,11Z,14Z,17Z)); TG(20:2n6/18:0/20:5(5Z,8Z,11Z,14Z,17Z)); TG(20:2n6/18:0/22:5(7Z,10Z,13Z,16Z,19Z)); TG(20:2n6/18:0/22:6(4Z,7Z,10Z,13Z,16Z,19Z)); TG(20:2n6/18:0/O-18:0); TG(20:2n6/20:0/20:2n6); TG(20:2n6/20:0/20:3n6); TG(20:2n6/20:0/20:4(5Z,8Z,11Z,14Z)); TG(20:2n6/20:0/22:2(13Z,16Z)); TG(20:2n6/20:0/22:4(7Z,10Z,13Z,16Z)); TG(20:2n6/20:0/22:5(4Z,7Z,10Z,13Z,16Z)); TG(20:2n6/20:0/18:3(9Z,12Z,15Z)); TG(20:2n6/20:0/18:4(6Z,9Z,12Z,15Z)); TG(20:2n6/20:0/20:4(8Z,11Z,14Z,17Z)); TG(20:2n6/20:0/20:5(5Z,8Z,11Z,14Z,17Z)); TG(20:2n6/20:0/22:5(7Z,10Z,13Z,16Z,19Z)); TG(20:2n6/20:0/22:6(4Z,7Z,10Z,13Z,16Z,19Z)); TG(20:2n6/20:0/O-18:0); TG(20:2n6/22:0/20:2n6); TG(20:2n6/22:0/20:3n6); TG(20:2n6/22:0/20:4(5Z,8Z,11Z,14Z)); TG(20:2n6/22:0/22:2(13Z,16Z)); TG(20:2n6/22:0/22:4(7Z,10Z,13Z,16Z)); TG(20:2n6/22:0/22:5(4Z,7Z,10Z,13Z,16Z)); TG(20:2n6/22:0/18:3(9Z,12Z,15Z)); TG(20:2n6/22:0/18:4(6Z,9Z,12Z,15Z)); TG(20:2n6/22:0/20:4(8Z,11Z,14Z,17Z)); TG(20:2n6/22:0/20:5(5Z,8Z,11Z,14Z,17Z)); TG(20:2n6/22:0/22:5(7Z,10Z,13Z,16Z,19Z)); TG(20:2n6/22:0/22:6(4Z,7Z,10Z,13Z,16Z,19Z)); TG(20:2n6/22:0/O-18:0); TG(20:2n6/24:0/20:2n6); TG(20:2n6/24:0/20:3n6); TG(20:2n6/24:0/20:4(5Z,8Z,11Z,14Z)); TG(20:2n6/24:0/22:2(13Z,16Z)); TG(20:2n6/24:0/22:4(7Z,10Z,13Z,16Z)); TG(20:2n6/24:0/22:5(4Z,7Z,10Z,13Z,16Z)); TG(20:2n6/24:0/18:3(9Z,12Z,15Z))

Protein: Monoglyceride lipase (gene MGLL, UniProt Q99685, HMDBP00314); also called HU-K5, Lysophospholipase homolog, Lysophospholipase-like, MGL, Monoacylglycerol lipase, MAGL (part 20 of 27)